SRR9274739.asm1 (Gibbons-Lab/2021_microbiome_course_data): Glyoxylate Metabolism
Organism: an organism or community that the file does not name
5 reactions and 4 genes.
The model file names no subsystems; reactions are grouped by the subsystem or pathway that their identifiers have in BiGG, VMH, KEGG or MetaCyc, so a group may be only a fragment of its pathway.

reaction | equation | compartment | EC | gene rule | PMID
4HGLSD | L 4 Hydroxyglutamate semialdehyde + H2O + NAD+ <-> L erythro 4 Hydroxyglutamate + 2 H+ + NADH | cytosol | 1.2.1.88 | k141_0_30 | -
DHGLYH: Dehydroglycine Hydratase | Dehydroglycine + H2O + H+ -> Glyoxylate + Ammonium | cytosol | - | none (spontaneous) | -
GLYCLTDx: Glycolate dehydrogenase (NAD) | Glyoxylate + H+ + NADH -> Glycolate + NAD+ | cytosol | 1.1.1.26, 1.1.1.29, 1.1.1.79 | k141_31_11 or k141_5_68 | -
GLYCLTDy: Glycolate dehydrogenase (NADP) | Glyoxylate + H+ + NADPH -> Glycolate + NADP+ | cytosol | 1.1.1.79 | k141_5_68 | -
GLYCK: Glycerate kinase | ATP + (R)-Glycerate -> 3-Phospho-D-glycerate + ADP + H+ | cytosol | 2.7.1.31 | k141_35_64 | -

Genes: k141_0_30, k141_35_64, k141_31_11, k141_5_68